One subsystem of AGORA2 Escherichia coli KTE130, a genome-scale metabolic model of Escherichia coli KTE130, version 2.01: 1160 reactions (part 1 of 6).

1. 1,5-Diaminopentane diffusion extracellular to periplasm
   1,5-Diaminopentane [extracellular space] <=> 1,5-Diaminopentane [periplasm]

2. Lysine/Cadaverine antiporter, periplasmatic
   1,5-Diaminopentane [cytosol] + proton [periplasm] + L-lysine [periplasm] <=> 1,5-Diaminopentane [periplasm] + proton [cytosol] + L-lysine [cytosol]

3. L-lysine reversible transport via proton symport, periplasmatic
   proton [periplasm] + L-lysine [periplasm] <=> proton [cytosol] + L-lysine [cytosol]

4. L-lysine transport out via proton antiport (cytoplasm to extracellular), periplasmatic
   proton [periplasm] + L-lysine [cytosol] => proton [cytosol] + L-lysine [periplasm]

5. L-lysine diffusion extracellular to periplasm
   L-lysine [extracellular space] <=> L-lysine [periplasm]

6. 1,5-Diaminopentane (cadaverine) export, periplasmatic
   1,5-Diaminopentane [cytosol] => 1,5-Diaminopentane [periplasm]

7. 1-hydroxy S-ibuprofen-glucuronide diffusion extracellular to periplasm
   1-hydroxy S-ibuprofen-glucuronide [extracellular space] <=> 1-hydroxy S-ibuprofen-glucuronide [periplasm]

8. Glucuronate transport in via proton symport (in),1-hydroxy S-ibuprofen-glucuronide, periplasmatic
   1-hydroxy S-ibuprofen-glucuronide [periplasm] + proton [periplasm] => 1-hydroxy S-ibuprofen-glucuronide [cytosol] + proton [cytosol]

9. beta-glucuronidase reaction product export,1-hydroxy S-ibuprofen, periplasmatic
   1-hydroxy S-ibuprofen [cytosol] => 1-hydroxy S-ibuprofen [periplasm]

10. 1-hydroxy S-ibuprofen diffusion extracellular to periplasm
   1-hydroxy S-ibuprofen [extracellular space] <=> 1-hydroxy S-ibuprofen [periplasm]

11. 1-OH-midazolam-glucuronide diffusion extracellular to periplasm
   1-OH-midazolam-glucuronide [extracellular space] <=> 1-OH-midazolam-glucuronide [periplasm]

12. Glucuronate transport in via proton symport 1-OH-midazolam-glucuronide, periplasmatic
   1-OH-midazolam-glucuronide [periplasm] + proton [periplasm] => 1-OH-midazolam-glucuronide [cytosol] + proton [cytosol]

13. beta-glucuronidase reaction product export 1-OH-midazolam, periplasmatic
   1-OH-midazolam [cytosol] => 1-OH-midazolam [periplasm]

14. 1-OH-midazolam diffusion extracellular to periplasm
   1-OH-midazolam [extracellular space] <=> 1-OH-midazolam [periplasm]

15. 2-Dehydro-3-deoxy-D-gluconate diffusion extracellular to periplasm
   2-Dehydro-3-deoxy-D-gluconate [extracellular space] <=> 2-Dehydro-3-deoxy-D-gluconate [periplasm]

16. 2-dehydro-3-deoxy-D-gluconate transport via proton symport, reversible, periplasmatic
   2-Dehydro-3-deoxy-D-gluconate [periplasm] + proton [periplasm] <=> 2-Dehydro-3-deoxy-D-gluconate [cytosol] + proton [cytosol]

17. 2-Demethylmenaquinone 8 diffusion extracellular to periplasm
   2-Demethylmenaquinone 8 [extracellular space] <=> 2-Demethylmenaquinone 8 [periplasm]

18. 2-Demethylmenaquinone 8 uptake via ABC transporter, periplasmatic
   2-Demethylmenaquinone 8 [periplasm] + ATP [cytosol] + Water [cytosol] => 2-Demethylmenaquinone 8 [cytosol] + ADP [cytosol] + proton [cytosol] + hydrogenphosphate [cytosol]

19. 2-hydroxy-atorvastatin-acyl-glucuronide diffusion extracellular to periplasm
   2-hydroxy-atorvastatin-acyl-glucuronide [extracellular space] <=> 2-hydroxy-atorvastatin-acyl-glucuronide [periplasm]

20. Glucuronate transport in via proton symport 2-hydroxy-atorvastatin-acyl-glucuronide, periplasmatic
   2-hydroxy-atorvastatin-acyl-glucuronide [periplasm] + proton [periplasm] => 2-hydroxy-atorvastatin-acyl-glucuronide [cytosol] + proton [cytosol]

21. beta-glucuronidase reaction product export 2-hydroxy-atorvastatin-acid / ortho-hydroxy-atorvastatin acid, periplasmatic
   2-hydroxy-atorvastatin-acid / ortho-hydroxy-atorvastatin acid [cytosol] => 2-hydroxy-atorvastatin-acid / ortho-hydroxy-atorvastatin acid [periplasm]

22. 2-hydroxy-atorvastatin-acid / ortho-hydroxy-atorvastatin acid diffusion extracellular to periplasm
   2-hydroxy-atorvastatin-acid / ortho-hydroxy-atorvastatin acid [extracellular space] <=> 2-hydroxy-atorvastatin-acid / ortho-hydroxy-atorvastatin acid [periplasm]

23. 2-hydroxy-atorvastatin-lactone-glucuronide diffusion extracellular to periplasm
   2-hydroxy-atorvastatin-lactone-glucuronide [extracellular space] <=> 2-hydroxy-atorvastatin-lactone-glucuronide [periplasm]

24. Glucuronate transport in via proton symport 2-hydroxy-atorvastatin-lactone-glucuronide, periplasmatic
   2-hydroxy-atorvastatin-lactone-glucuronide [periplasm] + proton [periplasm] => 2-hydroxy-atorvastatin-lactone-glucuronide [cytosol] + proton [cytosol]

25. beta-glucuronidase reaction product export 2-hydroxy-atorvastatin-lactone / ortho-hydroxy-atorvastatin lactone, periplasmatic
   2-hydroxy-atorvastatin-lactone / ortho-hydroxy-atorvastatin lactone [cytosol] => 2-hydroxy-atorvastatin-lactone / ortho-hydroxy-atorvastatin lactone [periplasm]

26. 2-hydroxy-atorvastatin-lactone / ortho-hydroxy-atorvastatin lactone diffusion extracellular to periplasm
   2-hydroxy-atorvastatin-lactone / ortho-hydroxy-atorvastatin lactone [extracellular space] <=> 2-hydroxy-atorvastatin-lactone / ortho-hydroxy-atorvastatin lactone [periplasm]

27. 2-hydroxy S-ibuprofen-glucuronide diffusion extracellular to periplasm
   2-hydroxy S-ibuprofen-glucuronide [extracellular space] <=> 2-hydroxy S-ibuprofen-glucuronide [periplasm]

28. Glucuronate transport in via proton symport (in),2-hydroxy S-ibuprofen-glucuronide, periplasmatic
   2-hydroxy S-ibuprofen-glucuronide [periplasm] + proton [periplasm] => 2-hydroxy S-ibuprofen-glucuronide [cytosol] + proton [cytosol]

29. beta-glucuronidase reaction product export,2-hydroxy-S-ibuprofen, periplasmatic
   2-hydroxy-S-ibuprofen [cytosol] => 2-hydroxy-S-ibuprofen [periplasm]

30. 2-hydroxy-S-ibuprofen diffusion extracellular to periplasm
   2-hydroxy-S-ibuprofen [extracellular space] <=> 2-hydroxy-S-ibuprofen [periplasm]

31. 2-Hydroxyphenylacetate diffusion extracellular to periplasm
   2-Hydroxyphenylacetate [extracellular space] <=> 2-Hydroxyphenylacetate [periplasm]

32. 2-Hydroxyphenylacetate transport in via proton symport reversible, periplasmatic
   2-Hydroxyphenylacetate [periplasm] + proton [periplasm] <=> 2-Hydroxyphenylacetate [cytosol] + proton [cytosol]

33. 2-Oxobutanoate diffusion extracellular to periplasm
   2-Oxobutanoate [extracellular space] <=> 2-Oxobutanoate [periplasm]

34. 2-Oxobutanoate transport via proton symport, reversible, periplasmatic
   2-Oxobutanoate [periplasm] + proton [periplasm] <=> 2-Oxobutanoate [cytosol] + proton [cytosol]

35. 2-Hydroxy Carbamazepine Glucuronide diffusion extracellular to periplasm
   2-Hydroxy Carbamazepine Glucuronide [extracellular space] <=> 2-Hydroxy Carbamazepine Glucuronide [periplasm]

36. Glucuronate transport in via proton symport 2-Hydroxy Carbamazepine Glucuronide, periplasmatic
   2-Hydroxy Carbamazepine Glucuronide [periplasm] + proton [periplasm] => 2-Hydroxy Carbamazepine Glucuronide [cytosol] + proton [cytosol]

37. beta-glucuronidase reaction product export 2-Hydroxycarbamazepine, periplasmatic
   2-Hydroxycarbamazepine [cytosol] => 2-Hydroxycarbamazepine [periplasm]

38. 2-Hydroxycarbamazepine diffusion extracellular to periplasm
   2-Hydroxycarbamazepine [extracellular space] <=> 2-Hydroxycarbamazepine [periplasm]

39. 2-Hydroxymetronidazole Glucuronide diffusion extracellular to periplasm
   2-Hydroxymetronidazole Glucuronide [extracellular space] <=> 2-Hydroxymetronidazole Glucuronide [periplasm]

40. Glucuronate transport in via proton symport 2-Hydroxymetronidazole Glucuronide, periplasmatic
   2-Hydroxymetronidazole Glucuronide [periplasm] + proton [periplasm] => 2-Hydroxymetronidazole Glucuronide [cytosol] + proton [cytosol]

41. beta-glucuronidase reaction product export 2-Hydroxymetronidazole, periplasmatic
   2-Hydroxymetronidazole [cytosol] => 2-Hydroxymetronidazole [periplasm]

42. 2-Hydroxymetronidazole diffusion extracellular to periplasm
   2-Hydroxymetronidazole [extracellular space] <=> 2-Hydroxymetronidazole [periplasm]

43. L-dopa diffusion extracellular to periplasm
   L-dopa [extracellular space] <=> L-dopa [periplasm]

44. L-Dopa/Dopamine antiport, periplasmatic
   L-dopa [periplasm] + Dopamine [cytosol] <=> L-dopa [cytosol] + Dopamine [periplasm]

45. Dopamine diffusion extracellular to periplasm
   Dopamine [extracellular space] <=> Dopamine [periplasm]

46. 3-hydroxy S-ibuprofen-glucuronide diffusion extracellular to periplasm
   3-hydroxy S-ibuprofen-glucuronide [extracellular space] <=> 3-hydroxy S-ibuprofen-glucuronide [periplasm]

47. Glucuronate transport in via proton symport (in),3-hydroxy S-ibuprofen-glucuronide, periplasmatic
   3-hydroxy S-ibuprofen-glucuronide [periplasm] + proton [periplasm] => 3-hydroxy S-ibuprofen-glucuronide [cytosol] + proton [cytosol]

48. beta-glucuronidase reaction product export,3-hydroxy S-ibuprofen, periplasmatic
   3-hydroxy S-ibuprofen [cytosol] => 3-hydroxy S-ibuprofen [periplasm]

49. 3-hydroxy S-ibuprofen diffusion extracellular to periplasm
   3-hydroxy S-ibuprofen [extracellular space] <=> 3-hydroxy S-ibuprofen [periplasm]

50. beta-glucuronidase reaction product export 3-methoxy-acetaminophen, periplasmatic
   3-methoxy-acetaminophen [cytosol] => 3-methoxy-acetaminophen [periplasm]

51. 3-methoxy-acetaminophen diffusion extracellular to periplasm
   3-methoxy-acetaminophen [extracellular space] <=> 3-methoxy-acetaminophen [periplasm]

52. 3-Hydroxy Carbamazepine Glucuronide diffusion extracellular to periplasm
   3-Hydroxy Carbamazepine Glucuronide [extracellular space] <=> 3-Hydroxy Carbamazepine Glucuronide [periplasm]

53. Glucuronate transport in via proton symport 3-Hydroxy Carbamazepine Glucuronide, periplasmatic
   3-Hydroxy Carbamazepine Glucuronide [periplasm] + proton [periplasm] => 3-Hydroxy Carbamazepine Glucuronide [cytosol] + proton [cytosol]

54. beta-glucuronidase reaction product export 3-Hydroxycarbamazepine, periplasmatic
   3-Hydroxycarbamazepine [cytosol] => 3-Hydroxycarbamazepine [periplasm]

55. 3-Hydroxycarbamazepine diffusion extracellular to periplasm
   3-Hydroxycarbamazepine [extracellular space] <=> 3-Hydroxycarbamazepine [periplasm]

56. 3-Hydroxydesloratadine Glucuronide diffusion extracellular to periplasm
   3-Hydroxydesloratadine Glucuronide [extracellular space] <=> 3-Hydroxydesloratadine Glucuronide [periplasm]

57. Glucuronate transport in via proton symport 3-Hydroxydesloratadine Glucuronide, periplasmatic
   3-Hydroxydesloratadine Glucuronide [periplasm] + proton [periplasm] => 3-Hydroxydesloratadine Glucuronide [cytosol] + proton [cytosol]

58. beta-glucuronidase reaction product export 3-Hydroxydesloratadine, periplasmatic
   3-Hydroxydesloratadine [cytosol] => 3-Hydroxydesloratadine [periplasm]

59. 3-Hydroxydesloratadine diffusion extracellular to periplasm
   3-Hydroxydesloratadine [extracellular space] <=> 3-Hydroxydesloratadine [periplasm]

60. 3-Hydroxy N-Desethylamiodarone Glucuronide (3-Hydroxy_MDEA_Glc) (M15) diffusion extracellular to periplasm
   3-Hydroxy N-Desethylamiodarone Glucuronide (3-Hydroxy_MDEA_Glc) (M15) [extracellular space] <=> 3-Hydroxy N-Desethylamiodarone Glucuronide (3-Hydroxy_MDEA_Glc) (M15) [periplasm]

61. Glucuronate transport in via proton symport 3-Hydroxy N-Desethylamiodarone Glucuronide (3-Hydroxy_MDEA_Glc) (M15), periplasmatic
   3-Hydroxy N-Desethylamiodarone Glucuronide (3-Hydroxy_MDEA_Glc) (M15) [periplasm] + proton [periplasm] => 3-Hydroxy N-Desethylamiodarone Glucuronide (3-Hydroxy_MDEA_Glc) (M15) [cytosol] + proton [cytosol]

62. beta-glucuronidase reaction product export 3-Hydroxy N-Desethylamiodarone (3-Hydroxy_MDEA) (M8), periplasmatic
   3-Hydroxy N-Desethylamiodarone (3-Hydroxy_MDEA) (M8) [cytosol] => 3-Hydroxy N-Desethylamiodarone (3-Hydroxy_MDEA) (M8) [periplasm]

63. 3-Hydroxy N-Desethylamiodarone (3-Hydroxy_MDEA) (M8) diffusion extracellular to periplasm
   3-Hydroxy N-Desethylamiodarone (3-Hydroxy_MDEA) (M8) [extracellular space] <=> 3-Hydroxy N-Desethylamiodarone (3-Hydroxy_MDEA) (M8) [periplasm]

64. 3-Hydroxymorphinan O-Glucuronide diffusion extracellular to periplasm
   3-Hydroxymorphinan O-Glucuronide [extracellular space] <=> 3-Hydroxymorphinan O-Glucuronide [periplasm]

65. Glucuronate transport in via proton symport 3-Hydroxymorphinan O-Glucuronide, periplasmatic
   3-Hydroxymorphinan O-Glucuronide [periplasm] + proton [periplasm] => 3-Hydroxymorphinan O-Glucuronide [cytosol] + proton [cytosol]

66. beta-glucuronidase reaction product export 3-Hydroxymorphinan, periplasmatic
   3-Hydroxymorphinan [cytosol] => 3-Hydroxymorphinan [periplasm]

67. 3-Hydroxymorphinan diffusion extracellular to periplasm
   3-Hydroxymorphinan [extracellular space] <=> 3-Hydroxymorphinan [periplasm]

68. 4-Aminobutanoate diffusion extracellular to periplasm
   4-Aminobutanoate [extracellular space] <=> 4-Aminobutanoate [periplasm]

69. 4-aminobutyrate reversible transport in via proton symport, irreversible, periplasmatic
   4-Aminobutanoate [periplasm] + proton [periplasm] => 4-Aminobutanoate [cytosol] + proton [cytosol]

70. 4-aminobutyrate/glutamate antiport, periplasmatic
   4-Aminobutanoate [cytosol] + L-glutamate [periplasm] <=> 4-Aminobutanoate [periplasm] + L-glutamate [cytosol]

71. 4-Aminobenzoate diffusion extracellular to periplasm
   4-Aminobenzoate [extracellular space] <=> 4-Aminobenzoate [periplasm]

72. 4-aminobenzoic acid transport via proton symport, periplasmatic
   4-Aminobenzoate [periplasm] + proton [periplasm] => 4-Aminobenzoate [cytosol] + proton [cytosol]

73. 4-Dehydroxytempol 1-O-Glucuronide diffusion extracellular to periplasm
   4-Dehydroxytempol 1-O-Glucuronide [extracellular space] <=> 4-Dehydroxytempol 1-O-Glucuronide [periplasm]

74. Glucuronate transport in via proton symport 4-Dehydroxytempol 1-O-Glucuronide, periplasmatic
   4-Dehydroxytempol 1-O-Glucuronide [periplasm] + proton [periplasm] => 4-Dehydroxytempol 1-O-Glucuronide [cytosol] + proton [cytosol]

75. beta-glucuronidase reaction product export 4-Dehydroxytempol, periplasmatic
   4-Dehydroxytempol [cytosol] => 4-Dehydroxytempol [periplasm]

76. 4-Dehydroxytempol diffusion extracellular to periplasm
   4-Dehydroxytempol [extracellular space] <=> 4-Dehydroxytempol [periplasm]

77. 4-OH-midazolam-glucuronide diffusion extracellular to periplasm
   4-OH-midazolam-glucuronide [extracellular space] <=> 4-OH-midazolam-glucuronide [periplasm]

78. Glucuronate transport in via proton symport 4-OH-midazolam-glucuronide, periplasmatic
   4-OH-midazolam-glucuronide [periplasm] + proton [periplasm] => 4-OH-midazolam-glucuronide [cytosol] + proton [cytosol]

79. (4-hydroxyphenyl)acetaldehyde diffusion extracellular to periplasm
   (4-hydroxyphenyl)acetaldehyde [extracellular space] <=> (4-hydroxyphenyl)acetaldehyde [periplasm]

80. (4-hydroxyphenyl)acetaldehyde transport in via proton symport reversible, periplasmatic
   (4-hydroxyphenyl)acetaldehyde [periplasm] + proton [periplasm] <=> (4-hydroxyphenyl)acetaldehyde [cytosol] + proton [cytosol]

81. beta-glucuronidase reaction product export 4-OH-midazolam, periplasmatic
   4-OH-midazolam [cytosol] => 4-OH-midazolam [periplasm]

82. 4-OH-midazolam diffusion extracellular to periplasm
   4-OH-midazolam [extracellular space] <=> 4-OH-midazolam [periplasm]

83. 4-Hydroxydiclofenac Glucuronide diffusion extracellular to periplasm
   4-Hydroxydiclofenac Glucuronide [extracellular space] <=> 4-Hydroxydiclofenac Glucuronide [periplasm]

84. Glucuronate transport in via proton symport 4-Hydroxydiclofenac Glucuronide, periplasmatic
   4-Hydroxydiclofenac Glucuronide [periplasm] + proton [periplasm] => 4-Hydroxydiclofenac Glucuronide [cytosol] + proton [cytosol]

85. beta-glucuronidase reaction product export 4-Hydroxydiclofenac, periplasmatic
   4-Hydroxydiclofenac [cytosol] => 4-Hydroxydiclofenac [periplasm]

86. 4-Hydroxydiclofenac diffusion extracellular to periplasm
   4-Hydroxydiclofenac [extracellular space] <=> 4-Hydroxydiclofenac [periplasm]

87. 4-Hydroxybenzyl Ketoprofen Glucuronide diffusion extracellular to periplasm
   4-Hydroxybenzyl Ketoprofen Glucuronide [extracellular space] <=> 4-Hydroxybenzyl Ketoprofen Glucuronide [periplasm]

88. Glucuronate transport in via proton symport 4-Hydroxybenzyl Ketoprofen Glucuronide, periplasmatic
   4-Hydroxybenzyl Ketoprofen Glucuronide [periplasm] + proton [periplasm] => 4-Hydroxybenzyl Ketoprofen Glucuronide [cytosol] + proton [cytosol]

89. beta-glucuronidase reaction product export 4-Hydroxybenzyl Ketoprofen, periplasmatic
   4-Hydroxybenzyl Ketoprofen [cytosol] => 4-Hydroxybenzyl Ketoprofen [periplasm]

90. 4-Hydroxybenzyl Ketoprofen diffusion extracellular to periplasm
   4-Hydroxybenzyl Ketoprofen [extracellular space] <=> 4-Hydroxybenzyl Ketoprofen [periplasm]

91. 4-Hydroxy Levamisole Glucuronide diffusion extracellular to periplasm
   4-Hydroxy Levamisole Glucuronide [extracellular space] <=> 4-Hydroxy Levamisole Glucuronide [periplasm]

92. Glucuronate transport in via proton symport 4-Hydroxy Levamisole Glucuronide, periplasmatic
   4-Hydroxy Levamisole Glucuronide [periplasm] + proton [periplasm] => 4-Hydroxy Levamisole Glucuronide [cytosol] + proton [cytosol]

93. beta-glucuronidase reaction product export 4-Hydroxy Levamisole (M1), periplasmatic
   4-Hydroxy Levamisole (M1) [cytosol] => 4-Hydroxy Levamisole (M1) [periplasm]

94. 4-Hydroxy Levamisole (M1) diffusion extracellular to periplasm
   4-Hydroxy Levamisole (M1) [extracellular space] <=> 4-Hydroxy Levamisole (M1) [periplasm]

95. 4-Hydroxymethamphetamine Glucuronide diffusion extracellular to periplasm
   4-Hydroxymethamphetamine Glucuronide [extracellular space] <=> 4-Hydroxymethamphetamine Glucuronide [periplasm]

96. Glucuronate transport in via proton symport 4-Hydroxymethamphetamine Glucuronide, periplasmatic
   4-Hydroxymethamphetamine Glucuronide [periplasm] + proton [periplasm] => 4-Hydroxymethamphetamine Glucuronide [cytosol] + proton [cytosol]

97. beta-glucuronidase reaction product export 4-Hydroxymethamphetamine, periplasmatic
   4-Hydroxymethamphetamine [cytosol] => 4-Hydroxymethamphetamine [periplasm]

98. 4-Hydroxymethamphetamine diffusion extracellular to periplasm
   4-Hydroxymethamphetamine [extracellular space] <=> 4-Hydroxymethamphetamine [periplasm]

99. 4-Hydroxypropranolol Glucuronide diffusion extracellular to periplasm
   4-Hydroxypropranolol Glucuronide [extracellular space] <=> 4-Hydroxypropranolol Glucuronide [periplasm]

100. Glucuronate transport in via proton symport 4-Hydroxypropranolol Glucuronide, periplasmatic
   4-Hydroxypropranolol Glucuronide [periplasm] + proton [periplasm] => 4-Hydroxypropranolol Glucuronide [cytosol] + proton [cytosol]

101. beta-glucuronidase reaction product export 4-Hydroxypropanolol, periplasmatic
   4-Hydroxypropanolol [cytosol] => 4-Hydroxypropanolol [periplasm]

102. 4-Hydroxypropanolol diffusion extracellular to periplasm
   4-Hydroxypropanolol [extracellular space] <=> 4-Hydroxypropanolol [periplasm]

103. 4-Hydroxy Triazolam Glucuronide diffusion extracellular to periplasm
   4-Hydroxy Triazolam Glucuronide [extracellular space] <=> 4-Hydroxy Triazolam Glucuronide [periplasm]

104. Glucuronate transport in via proton symport 4-Hydroxy Triazolam Glucuronide, periplasmatic
   4-Hydroxy Triazolam Glucuronide [periplasm] + proton [periplasm] => 4-Hydroxy Triazolam Glucuronide [cytosol] + proton [cytosol]

105. beta-glucuronidase reaction product export 4-Hydroxytriazolam, periplasmatic
   4-Hydroxytriazolam [cytosol] => 4-Hydroxytriazolam [periplasm]

106. 4-Hydroxytriazolam diffusion extracellular to periplasm
   4-Hydroxytriazolam [extracellular space] <=> 4-Hydroxytriazolam [periplasm]

107. 4-Hydroxyvoriconazole Glucuronide diffusion extracellular to periplasm
   4-Hydroxyvoriconazole Glucuronide [extracellular space] <=> 4-Hydroxyvoriconazole Glucuronide [periplasm]

108. Glucuronate transport in via proton symport 4-Hydroxyvoriconazole Glucuronide, periplasmatic
   4-Hydroxyvoriconazole Glucuronide [periplasm] + proton [periplasm] => 4-Hydroxyvoriconazole Glucuronide [cytosol] + proton [cytosol]

109. beta-glucuronidase reaction product export 4-Hydroxyvoriconazole, periplasmatic
   4-Hydroxyvoriconazole [cytosol] => 4-Hydroxyvoriconazole [periplasm]

110. 4-Hydroxyvoriconazole diffusion extracellular to periplasm
   4-Hydroxyvoriconazole [extracellular space] <=> 4-Hydroxyvoriconazole [periplasm]

111. 5-aminosalicylic acid (Mesalamine) diffusion extracellular to periplasm
   5-Aminosalicylic Acid (Mesalamine) [extracellular space] <=> 5-Aminosalicylic Acid (Mesalamine) [periplasm]

112. 5-aminosalicylic acid permease, periplasmatic
   5-Aminosalicylic Acid (Mesalamine) [periplasm] <=> 5-Aminosalicylic Acid (Mesalamine) [cytosol]

113. 5-Fluorouracil diffusion extracellular to periplasm
   5-Fluorouracil [extracellular space] <=> 5-Fluorouracil [periplasm]

114. 5-Fluorouracil transport via Faciliated Diffusion, periplasmatic
   5-Fluorouracil [periplasm] <=> 5-Fluorouracil [cytosol]

115. 5-Methyltetrahydrofolate diffusion extracellular to periplasm
   5-Methyltetrahydrofolate [extracellular space] <=> 5-Methyltetrahydrofolate [periplasm]

116. 5-hydroxy-fluvastatin-glucuronide diffusion extracellular to periplasm
   5-hydroxy-fluvastatin-glucuronide [extracellular space] <=> 5-hydroxy-fluvastatin-glucuronide [periplasm]

117. Glucuronate transport in via proton symport 5-hydroxy-fluvastatin-glucuronide, periplasmatic
   5-hydroxy-fluvastatin-glucuronide [periplasm] + proton [periplasm] => 5-hydroxy-fluvastatin-glucuronide [cytosol] + proton [cytosol]

118. beta-glucuronidase reaction product export 5-hydroxy-fluvastatin, periplasmatic
   5-hydroxy-fluvastatin [cytosol] => 5-hydroxy-fluvastatin [periplasm]

119. 5-hydroxy-fluvastatin diffusion extracellular to periplasm
   5-hydroxy-fluvastatin [extracellular space] <=> 5-hydroxy-fluvastatin [periplasm]

120. 5-Hydroxy-Sulfapyridine-O-Glucuronide diffusion extracellular to periplasm
   5-Hydroxy-Sulfapyridine-O-Glucuronide [extracellular space] <=> 5-Hydroxy-Sulfapyridine-O-Glucuronide [periplasm]

121. Glucuronate transport in via proton symport 5-Hydroxy-Sulfapyridine-O-Glucuronide, periplasmatic
   5-Hydroxy-Sulfapyridine-O-Glucuronide [periplasm] + proton [periplasm] => 5-Hydroxy-Sulfapyridine-O-Glucuronide [cytosol] + proton [cytosol]

122. beta-glucuronidase reaction product export 5-Hydroxy-Sulfapyridine, periplasmatic
   5-Hydroxy-Sulfapyridine [cytosol] => 5-Hydroxy-Sulfapyridine [periplasm]

123. 5-Hydroxy-Sulfapyridine diffusion extracellular to periplasm
   5-Hydroxy-Sulfapyridine [extracellular space] <=> 5-Hydroxy-Sulfapyridine [periplasm]

124. 6-beta-OH-gliclazide-glucuronide diffusion extracellular to periplasm
   6-beta-OH-gliclazide-glucuronide [extracellular space] <=> 6-beta-OH-gliclazide-glucuronide [periplasm]

125. Glucuronate transport in via proton symport 6-beta-OH-gliclazide-glucuronide, periplasmatic
   6-beta-OH-gliclazide-glucuronide [periplasm] + proton [periplasm] => 6-beta-OH-gliclazide-glucuronide [cytosol] + proton [cytosol]

126. beta-glucuronidase reaction product export 6-beta-OH-gliclazide, periplasmatic
   6-beta-OH-gliclazide [cytosol] => 6-beta-OH-gliclazide [periplasm]

127. 6-beta-OH-gliclazide diffusion extracellular to periplasm
   6-beta-OH-gliclazide [extracellular space] <=> 6-beta-OH-gliclazide [periplasm]

128. 6-hydroxy-fluvastatin-glucuronide diffusion extracellular to periplasm
   6-hydroxy-fluvastatin-glucuronide [extracellular space] <=> 6-hydroxy-fluvastatin-glucuronide [periplasm]

129. Glucuronate transport in via proton symport 6-hydroxy-fluvastatin-glucuronide, periplasmatic
   6-hydroxy-fluvastatin-glucuronide [periplasm] + proton [periplasm] => 6-hydroxy-fluvastatin-glucuronide [cytosol] + proton [cytosol]

130. beta-glucuronidase reaction product export 6-hydroxy-fluvastatin, periplasmatic
   6-hydroxy-fluvastatin [cytosol] => 6-hydroxy-fluvastatin [periplasm]

131. 6-hydroxy-fluvastatin diffusion extracellular to periplasm
   6-hydroxy-fluvastatin [extracellular space] <=> 6-hydroxy-fluvastatin [periplasm]

132. 7-Aminoclonazepam diffusion extracellular to periplasm
   7-Aminoclonazepam [extracellular space] <=> 7-Aminoclonazepam [periplasm]

133. 7-beta-OH-gliclazide-glucuronide diffusion extracellular to periplasm
   7-beta-OH-gliclazide-glucuronide [extracellular space] <=> 7-beta-OH-gliclazide-glucuronide [periplasm]

134. Glucuronate transport in via proton symport (in),7-beta-OH-gliclazide-glucuronide, periplasmatic
   7-beta-OH-gliclazide-glucuronide [periplasm] + proton [periplasm] => 7-beta-OH-gliclazide-glucuronide [cytosol] + proton [cytosol]

135. beta-glucuronidase reaction product export,7-beta-OH-gliclazide, periplasmatic
   7-beta-OH-gliclazide [cytosol] => 7-beta-OH-gliclazide [periplasm]

136. 7-beta-OH-gliclazide diffusion extracellular to periplasm
   7-beta-OH-gliclazide [extracellular space] <=> 7-beta-OH-gliclazide [periplasm]

137. 7-Dehydrochenodeoxycholate diffusion extracellular to periplasm
   7-Dehydrochenodeoxycholate [extracellular space] <=> 7-Dehydrochenodeoxycholate [periplasm]

138. 3alpha,12alpha-Dihydroxy-7-oxo-5beta-cholanate diffusion extracellular to periplasm
   3alpha,12alpha-Dihydroxy-7-oxo-5beta-cholanate [extracellular space] <=> 3alpha,12alpha-Dihydroxy-7-oxo-5beta-cholanate [periplasm]

139. Bile acid transport, 7-Dehydrocholate, periplasmatic
   3alpha,12alpha-Dihydroxy-7-oxo-5beta-cholanate [periplasm] + proton [periplasm] <=> 3alpha,12alpha-Dihydroxy-7-oxo-5beta-cholanate [cytosol] + proton [cytosol]

140. 7-hydroxy-Efavirenz Glucuronide diffusion extracellular to periplasm
   7-hydroxy-Efavirenz Glucuronide [extracellular space] <=> 7-hydroxy-Efavirenz Glucuronide [periplasm]

141. Glucuronate transport in via proton symport 7-hydroxy-Efavirenz Glucuronide, periplasmatic
   7-hydroxy-Efavirenz Glucuronide [periplasm] + proton [periplasm] => 7-hydroxy-Efavirenz Glucuronide [cytosol] + proton [cytosol]

142. beta-glucuronidase reaction product export 7-hydroxy-Efavirenz, periplasmatic
   7-hydroxy-Efavirenz [cytosol] => 7-hydroxy-Efavirenz [periplasm]

143. 7-hydroxy-Efavirenz diffusion extracellular to periplasm
   7-hydroxy-Efavirenz [extracellular space] <=> 7-hydroxy-Efavirenz [periplasm]

144. 8,14-Dihydroxyefavirenz Glucuronide diffusion extracellular to periplasm
   8,14-Dihydroxyefavirenz Glucuronide [extracellular space] <=> 8,14-Dihydroxyefavirenz Glucuronide [periplasm]

145. Glucuronate transport in via proton symport 8 14-Dihydroxyefavirenz Glucuronide, periplasmatic
   8,14-Dihydroxyefavirenz Glucuronide [periplasm] + proton [periplasm] => 8,14-Dihydroxyefavirenz Glucuronide [cytosol] + proton [cytosol]

146. beta-glucuronidase reaction product export 8 14-Dihydroxyefavirenz, periplasmatic
   8,14-Dihydroxyefavirenz [cytosol] => 8,14-Dihydroxyefavirenz [periplasm]

147. 8,14-Dihydroxyefavirenz diffusion extracellular to periplasm
   8,14-Dihydroxyefavirenz [extracellular space] <=> 8,14-Dihydroxyefavirenz [periplasm]

148. 8-hydroxy-Efavirenz Glucuronide diffusion extracellular to periplasm
   8-hydroxy-Efavirenz Glucuronide [extracellular space] <=> 8-hydroxy-Efavirenz Glucuronide [periplasm]

149. Glucuronate transport in via proton symport 8-hydroxy-Efavirenz Glucuronide, periplasmatic
   8-hydroxy-Efavirenz Glucuronide [periplasm] + proton [periplasm] => 8-hydroxy-Efavirenz Glucuronide [cytosol] + proton [cytosol]

150. beta-glucuronidase reaction product export 8-hydroxy-Efavirenz, periplasmatic
   8-hydroxy-Efavirenz [cytosol] => 8-hydroxy-Efavirenz [periplasm]

151. 8-hydroxy-Efavirenz diffusion extracellular to periplasm
   8-hydroxy-Efavirenz [extracellular space] <=> 8-hydroxy-Efavirenz [periplasm]

152. N-Acetyl-5-Aminosalicylic Acid permease, periplasmatic
   N-Acetyl-5-Aminosalicylic Acid [cytosol] <=> N-Acetyl-5-Aminosalicylic Acid [periplasm]

153. N-Acetyl-5-Aminosalicylic Acid diffusion extracellular to periplasm
   N-Acetyl-5-Aminosalicylic Acid [extracellular space] <=> N-Acetyl-5-Aminosalicylic Acid [periplasm]

154. acetoacetate diffusion extracellular to periplasm
   Acetoacetate [extracellular space] <=> Acetoacetate [periplasm]

155. Acetoacetate Transport via Proton Symport, periplasmatic
   Acetoacetate [periplasm] + proton [periplasm] <=> Acetoacetate [cytosol] + proton [cytosol]

156. acetaldehyde diffusion extracellular to periplasm
   Acetaldehyde [extracellular space] <=> Acetaldehyde [periplasm]

157. Acetaldehyde Reversible Transport, periplasmatic
   Acetaldehyde [periplasm] <=> Acetaldehyde [cytosol]

158. N-acetyl-D-glucosamine diffusion extracellular to periplasm
   N-acetyl-D-glucosamine [extracellular space] <=> N-acetyl-D-glucosamine [periplasm]

159. N-Acetyl-D-glucosamine transport via PEP:Pyr PTS, periplasmatic
   N-acetyl-D-glucosamine [periplasm] + Phosphoenolpyruvate [cytosol] => N-acetyl-D-glucosamine 6-phosphate(2-) [cytosol] + Pyruvate [cytosol]

160. N-Acetylisoniazid permease, periplasmatic
   N-Acetylisoniazid [cytosol] <=> N-Acetylisoniazid [periplasm]

161. N-Acetylisoniazid diffusion extracellular to periplasm
   N-Acetylisoniazid [extracellular space] <=> N-Acetylisoniazid [periplasm]

162. Acetaminophen glucuronide diffusion extracellular to periplasm
   Acetaminophen glucuronide [extracellular space] <=> Acetaminophen glucuronide [periplasm]

163. Glucuronate transport in via proton symport Acetaminophen glucuronide, periplasmatic
   Acetaminophen glucuronide [periplasm] + proton [periplasm] => Acetaminophen glucuronide [cytosol] + proton [cytosol]

164. Acetaminophen Glucuronide diffusion extracellular to periplasm
   Acetaminophen Glucuronide [extracellular space] <=> Acetaminophen Glucuronide [periplasm]

165. Glucuronate transport in via proton symport Acetaminophen Glucuronide, periplasmatic
   Acetaminophen Glucuronide [periplasm] + proton [periplasm] => Acetaminophen Glucuronide [cytosol] + proton [cytosol]

166. beta-glucuronidase reaction product export Acetaminophen, periplasmatic
   acetaminophen/ paracetamol [cytosol] => acetaminophen/ paracetamol [periplasm]

167. acetaminophen/ paracetamol diffusion extracellular to periplasm
   acetaminophen/ paracetamol [extracellular space] <=> acetaminophen/ paracetamol [periplasm]

168. Acetyl 4-Aminobenzoylglycine Glucuronide diffusion extracellular to periplasm
   Acetyl 4-Aminobenzoylglycine Glucuronide [extracellular space] <=> Acetyl 4-Aminobenzoylglycine Glucuronide [periplasm]

169. Glucuronate transport in via proton symport Acetyl 4-Aminobenzoylglycine Glucuronide, periplasmatic
   Acetyl 4-Aminobenzoylglycine Glucuronide [periplasm] + proton [periplasm] => Acetyl 4-Aminobenzoylglycine Glucuronide [cytosol] + proton [cytosol]

170. beta-glucuronidase reaction product export Acetyl 4-Aminobenzoylglycine, periplasmatic
   Acetyl 4-Aminobenzoylglycine [cytosol] => Acetyl 4-Aminobenzoylglycine [periplasm]

171. Acetyl 4-Aminobenzoylglycine diffusion extracellular to periplasm
   Acetyl 4-Aminobenzoylglycine [extracellular space] <=> Acetyl 4-Aminobenzoylglycine [periplasm]

172. acetate diffusion extracellular to periplasm
   Acetate [extracellular space] <=> Acetate [periplasm]

173. acetate transporter, periplasmatic
   Acetate [periplasm] <=> Acetate [cytosol]

174. Adenosine diffusion extracellular to periplasm
   Adenosine [extracellular space] <=> Adenosine [periplasm]

175. Adenosine Transport Cnt3, periplasmatic
   Adenosine [periplasm] + proton [periplasm] <=> Adenosine [cytosol] + proton [cytosol]

176. Adenosylcobalamin diffusion extracellular to periplasm
   Adenosylcobalamin [extracellular space] <=> Adenosylcobalamin [periplasm]

177. Adenosylcobalamin transport via ABC system, periplasmatic
   Adenosylcobalamin [periplasm] + ATP [cytosol] + Water [cytosol] => Adenosylcobalamin [cytosol] + ADP [cytosol] + proton [cytosol] + hydrogenphosphate [cytosol]

178. Release of B12 by SIMPle Diffusion, periplasmatic
   Adenosylcobalamin [cytosol] => Adenosylcobalamin [periplasm]

179. 2-Oxoglutarate diffusion extracellular to periplasm
   2-Oxoglutarate [extracellular space] <=> 2-Oxoglutarate [periplasm]

180. 2-oxoglutarate reversible transport via symport, periplasmatic
   2-Oxoglutarate [periplasm] + proton [periplasm] <=> 2-Oxoglutarate [cytosol] + proton [cytosol]

Subsystem: Transport, periplasmatic